# Fatty acid metabolism - Burkholderia mallei 2002734299
KEGG pathway bmab01212
Organism: Burkholderia mallei 2002734299 (Prokaryotes > Bacteria > Betaproteobacteria > Burkholderia)
Projected from a reference pathway through KEGG orthologs, so not all of it need apply to this organism.
Class: Pathway map

[Fatty acid biosynthesis, elongation (module M00083, complete in this genome)]
1. Acetyl-[acyl-carrier protein] + Malonyl-[acyl-carrier protein] => Acetoacetyl-[acp]. Acetyl-[acyl-carrier protein] + Malonyl-[acyl-carrier protein] <=> Acetoacetyl-[acp] + CO2 + Acyl-carrier protein (R04355, EC 2.3.1.179). Catalysed by 3-oxoacyl-[acyl-carrier-protein] synthase II: fabF (BM45_962).
2. Acetoacetyl-[acp] => (3R)-3-Hydroxybutanoyl-[acyl-carrier protein]. (3R)-3-Hydroxybutanoyl-[acyl-carrier protein] + NADP+ <=> Acetoacetyl-[acp] + NADPH + H+ (R04533, EC 1.1.1.100). Catalysed by 3-oxoacyl-[acyl-carrier protein] reductase: BM45_1141, BM45_2213, BM45_3242, BM45_3499, fabG (BM45_960).
3. (3R)-3-Hydroxybutanoyl-[acyl-carrier protein] => But-2-enoyl-[acyl-carrier protein]. (3R)-3-Hydroxybutanoyl-[acyl-carrier protein] <=> But-2-enoyl-[acyl-carrier protein] + H2O (R04428, EC 4.2.1.59). Catalysed by 3-hydroxyacyl-[acyl-carrier-protein] dehydratase: fabZ (BM45_1371).
4. But-2-enoyl-[acyl-carrier protein] => Butyryl-[acp]. Butyryl-[acp] + NAD+ <=> But-2-enoyl-[acyl-carrier protein] + NADH + H+ (R04429, EC 1.3.1.9). Catalysed by enoyl-[acyl-carrier protein] reductase I: BM45_1312, BM45_3663; enoyl-[acyl-carrier protein] reductase / trans-2-enoyl-CoA reductase (NAD+): BM45_1931. Alternatively: Butyryl-[acp] + NADP+ <=> But-2-enoyl-[acyl-carrier protein] + NADPH + H+ (R04430, EC 1.3.1.10). Catalysed by enoyl-[acyl-carrier protein] reductase I: BM45_1312, BM45_3663.
5. Butyryl-[acp] + Malonyl-[acyl-carrier protein] => 3-Oxohexanoyl-[acp]. Butyryl-[acp] + Malonyl-[acyl-carrier protein] <=> 3-Oxohexanoyl-[acp] + CO2 + Acyl-carrier protein (R04952, EC 2.3.1.179). Catalysed by 3-oxoacyl-[acyl-carrier-protein] synthase II: fabF.
6. 3-Oxohexanoyl-[acp] => (3R)-3-Hydroxyhexanoyl-[acyl-carrier protein]. (3R)-3-Hydroxyhexanoyl-[acyl-carrier protein] + NADP+ <=> 3-Oxohexanoyl-[acp] + NADPH + H+ (R04953, EC 1.1.1.100). Catalysed by 3-oxoacyl-[acyl-carrier protein] reductase: BM45_1141, BM45_2213, BM45_3242, BM45_3499, fabG.
7. (3R)-3-Hydroxyhexanoyl-[acyl-carrier protein] => trans-Hex-2-enoyl-[acp]. (3R)-3-Hydroxyhexanoyl-[acyl-carrier protein] <=> trans-Hex-2-enoyl-[acp] + H2O (R04954, EC 4.2.1.59). Catalysed by 3-hydroxyacyl-[acyl-carrier-protein] dehydratase: fabZ.
8. trans-Hex-2-enoyl-[acp] => Hexanoyl-[acp]. Hexanoyl-[acp] + NAD+ <=> trans-Hex-2-enoyl-[acp] + NADH + H+ (R04955, EC 1.3.1.9). Catalysed by enoyl-[acyl-carrier protein] reductase I: BM45_1312, BM45_3663; enoyl-[acyl-carrier protein] reductase / trans-2-enoyl-CoA reductase (NAD+): BM45_1931. Alternatively: Hexanoyl-[acp] + NADP+ <=> trans-Hex-2-enoyl-[acp] + NADPH + H+ (R04956, EC 1.3.1.10). Catalysed by enoyl-[acyl-carrier protein] reductase I: BM45_1312, BM45_3663.
9. Hexanoyl-[acp] + Malonyl-[acyl-carrier protein] => 3-Oxooctanoyl-[acp]. Hexanoyl-[acp] + Malonyl-[acyl-carrier protein] <=> 3-Oxooctanoyl-[acp] + CO2 + Acyl-carrier protein (R04957, EC 2.3.1.179). Catalysed by 3-oxoacyl-[acyl-carrier-protein] synthase II: fabF.
10. 3-Oxooctanoyl-[acp] => (3R)-3-Hydroxyoctanoyl-[acyl-carrier protein]. (3R)-3-Hydroxyoctanoyl-[acyl-carrier protein] + NADP+ <=> 3-Oxooctanoyl-[acp] + NADPH + H+ (R04536, EC 1.1.1.100). Catalysed by 3-oxoacyl-[acyl-carrier protein] reductase: BM45_1141, BM45_2213, BM45_3242, BM45_3499, fabG.
11. (3R)-3-Hydroxyoctanoyl-[acyl-carrier protein] => trans-Oct-2-enoyl-[acp]. (3R)-3-Hydroxyoctanoyl-[acyl-carrier protein] <=> trans-Oct-2-enoyl-[acp] + H2O (R04537, EC 4.2.1.59). Catalysed by 3-hydroxyacyl-[acyl-carrier-protein] dehydratase: fabZ.
12. trans-Oct-2-enoyl-[acp] => Octanoyl-[acp]. Octanoyl-[acp] + NAD+ <=> trans-Oct-2-enoyl-[acp] + NADH + H+ (R04958, EC 1.3.1.9). Catalysed by enoyl-[acyl-carrier protein] reductase I: BM45_1312, BM45_3663; enoyl-[acyl-carrier protein] reductase / trans-2-enoyl-CoA reductase (NAD+): BM45_1931. Alternatively: Octanoyl-[acp] + NADP+ <=> trans-Oct-2-enoyl-[acp] + NADPH + H+ (R04959, EC 1.3.1.10). Catalysed by enoyl-[acyl-carrier protein] reductase I: BM45_1312, BM45_3663.
13. Octanoyl-[acp] + Malonyl-[acyl-carrier protein] => 3-Oxodecanoyl-[acp]. Octanoyl-[acp] + Malonyl-[acyl-carrier protein] <=> 3-Oxodecanoyl-[acp] + CO2 + Acyl-carrier protein (R04960, EC 2.3.1.179). Catalysed by 3-oxoacyl-[acyl-carrier-protein] synthase II: fabF.
14. 3-Oxodecanoyl-[acp] => (3R)-3-Hydroxydecanoyl-[acyl-carrier protein]. (3R)-3-Hydroxydecanoyl-[acyl-carrier protein] + NADP+ <=> 3-Oxodecanoyl-[acp] + NADPH (R04534, EC 1.1.1.100). Catalysed by 3-oxoacyl-[acyl-carrier protein] reductase: BM45_1141, BM45_2213, BM45_3242, BM45_3499, fabG.
15. (3R)-3-Hydroxydecanoyl-[acyl-carrier protein] => trans-Dec-2-enoyl-[acp]. (3R)-3-Hydroxydecanoyl-[acyl-carrier protein] <=> trans-Dec-2-enoyl-[acp] + H2O (R04535, EC 4.2.1.59). Catalysed by 3-hydroxyacyl-[acyl-carrier-protein] dehydratase: fabZ.
16. trans-Dec-2-enoyl-[acp] => Decanoyl-[acp]. Decanoyl-[acp] + NAD+ <=> trans-Dec-2-enoyl-[acp] + NADH + H+ (R04961, EC 1.3.1.9). Catalysed by enoyl-[acyl-carrier protein] reductase I: BM45_1312, BM45_3663; enoyl-[acyl-carrier protein] reductase / trans-2-enoyl-CoA reductase (NAD+): BM45_1931. Alternatively: Decanoyl-[acp] + NADP+ <=> trans-Dec-2-enoyl-[acp] + NADPH + H+ (R04962, EC 1.3.1.10). Catalysed by enoyl-[acyl-carrier protein] reductase I: BM45_1312, BM45_3663.
17. Decanoyl-[acp] + Malonyl-[acyl-carrier protein] => 3-Oxododecanoyl-[acp]. Decanoyl-[acp] + Malonyl-[acyl-carrier protein] <=> 3-Oxododecanoyl-[acp] + CO2 + Acyl-carrier protein (R04963, EC 2.3.1.179). Catalysed by 3-oxoacyl-[acyl-carrier-protein] synthase II: fabF.
18. 3-Oxododecanoyl-[acp] => (3R)-3-Hydroxydodecanoyl-[acyl-carrier protein]. (3R)-3-Hydroxydodecanoyl-[acyl-carrier protein] + NADP+ <=> 3-Oxododecanoyl-[acp] + NADPH + H+ (R04964, EC 1.1.1.100). Catalysed by 3-oxoacyl-[acyl-carrier protein] reductase: BM45_1141, BM45_2213, BM45_3242, BM45_3499, fabG.
19. (3R)-3-Hydroxydodecanoyl-[acyl-carrier protein] => trans-Dodec-2-enoyl-[acp]. (3R)-3-Hydroxydodecanoyl-[acyl-carrier protein] <=> trans-Dodec-2-enoyl-[acp] + H2O (R04965, EC 4.2.1.59). Catalysed by 3-hydroxyacyl-[acyl-carrier-protein] dehydratase: fabZ.
20. trans-Dodec-2-enoyl-[acp] => Dodecanoyl-[acyl-carrier protein]. Dodecanoyl-[acyl-carrier protein] + NAD+ <=> trans-Dodec-2-enoyl-[acp] + NADH + H+ (R04724, EC 1.3.1.9). Catalysed by enoyl-[acyl-carrier protein] reductase I: BM45_1312, BM45_3663; enoyl-[acyl-carrier protein] reductase / trans-2-enoyl-CoA reductase (NAD+): BM45_1931. Alternatively: Dodecanoyl-[acyl-carrier protein] + NADP+ <=> trans-Dodec-2-enoyl-[acp] + NADPH + H+ (R04725, EC 1.3.1.10). Catalysed by enoyl-[acyl-carrier protein] reductase I: BM45_1312, BM45_3663.
21. Dodecanoyl-[acyl-carrier protein] + Malonyl-[acyl-carrier protein] => 3-Oxotetradecanoyl-[acp]. Dodecanoyl-[acyl-carrier protein] + Malonyl-[acyl-carrier protein] <=> 3-Oxotetradecanoyl-[acp] + CO2 + Acyl-carrier protein (R04726, EC 2.3.1.179). Catalysed by 3-oxoacyl-[acyl-carrier-protein] synthase II: fabF.
22. 3-Oxotetradecanoyl-[acp] => (3R)-3-Hydroxytetradecanoyl-[acyl-carrier protein]. (3R)-3-Hydroxytetradecanoyl-[acyl-carrier protein] + NADP+ <=> 3-Oxotetradecanoyl-[acp] + NADPH + H+ (R04566, EC 1.1.1.100). Catalysed by 3-oxoacyl-[acyl-carrier protein] reductase: BM45_1141, BM45_2213, BM45_3242, BM45_3499, fabG.
23. (3R)-3-Hydroxytetradecanoyl-[acyl-carrier protein] => trans-Tetradec-2-enoyl-[acp]. (3R)-3-Hydroxytetradecanoyl-[acyl-carrier protein] <=> trans-Tetradec-2-enoyl-[acp] + H2O (R04568, EC 4.2.1.59). Catalysed by 3-hydroxyacyl-[acyl-carrier-protein] dehydratase: fabZ.
24. trans-Tetradec-2-enoyl-[acp] => Tetradecanoyl-[acp]. Tetradecanoyl-[acp] + NAD+ <=> trans-Tetradec-2-enoyl-[acp] + NADH + H+ (R04966, EC 1.3.1.9). Catalysed by enoyl-[acyl-carrier protein] reductase I: BM45_1312, BM45_3663; enoyl-[acyl-carrier protein] reductase / trans-2-enoyl-CoA reductase (NAD+): BM45_1931. Alternatively: Tetradecanoyl-[acp] + NADP+ <=> trans-Tetradec-2-enoyl-[acp] + NADPH + H+ (R04967, EC 1.3.1.10). Catalysed by enoyl-[acyl-carrier protein] reductase I: BM45_1312, BM45_3663.
25. Tetradecanoyl-[acp] + Malonyl-[acyl-carrier protein] => 3-Oxohexadecanoyl-[acp]. Tetradecanoyl-[acp] + Malonyl-[acyl-carrier protein] <=> 3-Oxohexadecanoyl-[acp] + CO2 + Acyl-carrier protein (R04968, EC 2.3.1.179). Catalysed by 3-oxoacyl-[acyl-carrier-protein] synthase II: fabF.
26. 3-Oxohexadecanoyl-[acp] => (3R)-3-Hydroxypalmitoyl-[acyl-carrier protein]. (3R)-3-Hydroxypalmitoyl-[acyl-carrier protein] + NADP+ <=> 3-Oxohexadecanoyl-[acp] + NADPH + H+ (R04543, EC 1.1.1.100). Catalysed by 3-oxoacyl-[acyl-carrier protein] reductase: BM45_1141, BM45_2213, BM45_3242, BM45_3499, fabG.
27. (3R)-3-Hydroxypalmitoyl-[acyl-carrier protein] => trans-Hexadec-2-enoyl-[acp]. (3R)-3-Hydroxypalmitoyl-[acyl-carrier protein] <=> trans-Hexadec-2-enoyl-[acp] + H2O (R04544, EC 4.2.1.59). Catalysed by 3-hydroxyacyl-[acyl-carrier-protein] dehydratase: fabZ.
28. trans-Hexadec-2-enoyl-[acp] => Hexadecanoyl-[acp]. Hexadecanoyl-[acp] + NAD+ <=> trans-Hexadec-2-enoyl-[acp] + NADH + H+ (R04969, EC 1.3.1.9). Catalysed by enoyl-[acyl-carrier protein] reductase I: BM45_1312, BM45_3663; enoyl-[acyl-carrier protein] reductase / trans-2-enoyl-CoA reductase (NAD+): BM45_1931. Alternatively: Hexadecanoyl-[acp] + NADP+ <=> trans-Hexadec-2-enoyl-[acp] + NADPH + H+ (R04970, EC 1.3.1.10). Catalysed by enoyl-[acyl-carrier protein] reductase I: BM45_1312, BM45_3663.

[beta-Oxidation (module M00087, complete in this genome)]
1. Palmitoyl-CoA => trans-Hexadec-2-enoyl-CoA. Palmitoyl-CoA + FAD <=> trans-Hexadec-2-enoyl-CoA + FADH2 (R01279, EC 1.3.8.7, 1.3.8.8). Catalysed by acyl-CoA dehydrogenase: BM45_2141, BM45_2836, BM45_400, BM45_4279; long-chain-acyl-CoA dehydrogenase: BM45_56.
2. trans-Hexadec-2-enoyl-CoA <=> (S)-3-Hydroxyhexadecanoyl-CoA. (S)-3-Hydroxyhexadecanoyl-CoA <=> trans-Hexadec-2-enoyl-CoA + H2O (R04738, EC 4.2.1.17). Catalysed by enoyl-CoA hydratase: BM45_4862; 3-hydroxyacyl-CoA dehydrogenase / enoyl-CoA hydratase / 3-hydroxybutyryl-CoA epimerase: BM45_54.
3. (S)-3-Hydroxyhexadecanoyl-CoA <=> 3-Oxopalmitoyl-CoA. (S)-3-Hydroxyhexadecanoyl-CoA + NAD+ <=> 3-Oxopalmitoyl-CoA + NADH + H+ (R04737, EC 1.1.1.35). Catalysed by 3-hydroxyacyl-CoA dehydrogenase / enoyl-CoA hydratase / 3-hydroxybutyryl-CoA epimerase: BM45_54; 3-hydroxyacyl-CoA dehydrogenase: BM45_1466, BM45_2762, BM45_523.
4. 3-Oxopalmitoyl-CoA <=> Tetradecanoyl-CoA + Acetyl-CoA. Tetradecanoyl-CoA + Acetyl-CoA <=> CoA + 3-Oxopalmitoyl-CoA (R03991, EC 2.3.1.16). Catalysed by acetyl-CoA acyltransferase: BM45_1468, BM45_524.
5. Tetradecanoyl-CoA => trans-Tetradec-2-enoyl-CoA. Tetradecanoyl-CoA + FAD <=> trans-Tetradec-2-enoyl-CoA + FADH2 (R03990, EC 1.3.8.7, 1.3.8.8). Catalysed by acyl-CoA dehydrogenase: BM45_2141, BM45_2836, BM45_400, BM45_4279; long-chain-acyl-CoA dehydrogenase: BM45_56.
6. trans-Tetradec-2-enoyl-CoA <=> (S)-3-Hydroxytetradecanoyl-CoA. (S)-3-Hydroxytetradecanoyl-CoA <=> trans-Tetradec-2-enoyl-CoA + H2O (R04740, EC 4.2.1.17). Catalysed by enoyl-CoA hydratase: BM45_4862; 3-hydroxyacyl-CoA dehydrogenase / enoyl-CoA hydratase / 3-hydroxybutyryl-CoA epimerase: BM45_54.
7. (S)-3-Hydroxytetradecanoyl-CoA <=> 3-Oxotetradecanoyl-CoA. (S)-3-Hydroxytetradecanoyl-CoA + NAD+ <=> 3-Oxotetradecanoyl-CoA + NADH (R04739, EC 1.1.1.35). Catalysed by 3-hydroxyacyl-CoA dehydrogenase / enoyl-CoA hydratase / 3-hydroxybutyryl-CoA epimerase: BM45_54; 3-hydroxyacyl-CoA dehydrogenase: BM45_1466, BM45_2762, BM45_523.
8. 3-Oxotetradecanoyl-CoA <=> Lauroyl-CoA + Acetyl-CoA. Lauroyl-CoA + Acetyl-CoA <=> CoA + 3-Oxotetradecanoyl-CoA (R03858, EC 2.3.1.16). Catalysed by acetyl-CoA acyltransferase: BM45_1468, BM45_524.
9. Lauroyl-CoA => 2-trans-Dodecenoyl-CoA. Lauroyl-CoA + FAD <=> 2-trans-Dodecenoyl-CoA + FADH2 (R03857, EC 1.3.8.7, 1.3.8.8). Catalysed by acyl-CoA dehydrogenase: BM45_2141, BM45_2836, BM45_400, BM45_4279; long-chain-acyl-CoA dehydrogenase: BM45_56.
10. 2-trans-Dodecenoyl-CoA <=> (S)-3-Hydroxydodecanoyl-CoA. (S)-3-Hydroxydodecanoyl-CoA <=> 2-trans-Dodecenoyl-CoA + H2O (R04170, EC 4.2.1.17). Catalysed by enoyl-CoA hydratase: BM45_4862; 3-hydroxyacyl-CoA dehydrogenase / enoyl-CoA hydratase / 3-hydroxybutyryl-CoA epimerase: BM45_54.
11. (S)-3-Hydroxydodecanoyl-CoA <=> 3-Oxododecanoyl-CoA. (S)-3-Hydroxydodecanoyl-CoA + NAD+ <=> 3-Oxododecanoyl-CoA + NADH + H+ (R04741, EC 1.1.1.35). Catalysed by 3-hydroxyacyl-CoA dehydrogenase / enoyl-CoA hydratase / 3-hydroxybutyryl-CoA epimerase: BM45_54; 3-hydroxyacyl-CoA dehydrogenase: BM45_1466, BM45_2762, BM45_523.
12. 3-Oxododecanoyl-CoA <=> Decanoyl-CoA + Acetyl-CoA. Decanoyl-CoA + Acetyl-CoA <=> CoA + 3-Oxododecanoyl-CoA (R04742, EC 2.3.1.16). Catalysed by acetyl-CoA acyltransferase: BM45_1468, BM45_524.
13. Decanoyl-CoA => trans-Dec-2-enoyl-CoA. Decanoyl-CoA + FAD <=> trans-Dec-2-enoyl-CoA + FADH2 (R04754, EC 1.3.8.7, 1.3.8.8). Catalysed by acyl-CoA dehydrogenase: BM45_2141, BM45_2836, BM45_400, BM45_4279; long-chain-acyl-CoA dehydrogenase: BM45_56.
14. trans-Dec-2-enoyl-CoA <=> (S)-Hydroxydecanoyl-CoA. (S)-Hydroxydecanoyl-CoA <=> trans-Dec-2-enoyl-CoA + H2O (R04744, EC 4.2.1.17). Catalysed by enoyl-CoA hydratase: BM45_4862; 3-hydroxyacyl-CoA dehydrogenase / enoyl-CoA hydratase / 3-hydroxybutyryl-CoA epimerase: BM45_54.
15. (S)-Hydroxydecanoyl-CoA <=> 3-Oxodecanoyl-CoA. (S)-Hydroxydecanoyl-CoA + NAD+ <=> 3-Oxodecanoyl-CoA + NADH + H+ (R04743, EC 1.1.1.35). Catalysed by 3-hydroxyacyl-CoA dehydrogenase: BM45_1466, BM45_2762, BM45_523.
16. 3-Oxodecanoyl-CoA <=> Octanoyl-CoA + Acetyl-CoA. Octanoyl-CoA + Acetyl-CoA <=> CoA + 3-Oxodecanoyl-CoA (R03778, EC 2.3.1.16). Catalysed by acetyl-CoA acyltransferase: BM45_1468, BM45_524.
17. Octanoyl-CoA => trans-Oct-2-enoyl-CoA. Octanoyl-CoA + FAD <=> trans-Oct-2-enoyl-CoA + FADH2 (R03777, EC 1.3.8.7, 1.3.8.8). Catalysed by acyl-CoA dehydrogenase: BM45_2141, BM45_2836, BM45_400, BM45_4279; long-chain-acyl-CoA dehydrogenase: BM45_56.
18. trans-Oct-2-enoyl-CoA <=> (S)-3-Hydroxyoctanoyl-CoA. (S)-3-Hydroxyoctanoyl-CoA <=> trans-Oct-2-enoyl-CoA + H2O (R04746, EC 4.2.1.17). Catalysed by enoyl-CoA hydratase: BM45_4862; 3-hydroxyacyl-CoA dehydrogenase / enoyl-CoA hydratase / 3-hydroxybutyryl-CoA epimerase: BM45_54.
19. (S)-3-Hydroxyoctanoyl-CoA <=> 3-Oxooctanoyl-CoA. (S)-3-Hydroxyoctanoyl-CoA + NAD+ <=> 3-Oxooctanoyl-CoA + NADH + H+ (R04745, EC 1.1.1.35). Catalysed by 3-hydroxyacyl-CoA dehydrogenase / enoyl-CoA hydratase / 3-hydroxybutyryl-CoA epimerase: BM45_54; 3-hydroxyacyl-CoA dehydrogenase: BM45_1466, BM45_2762, BM45_523.
20. 3-Oxooctanoyl-CoA <=> Hexanoyl-CoA + Acetyl-CoA. Hexanoyl-CoA + Acetyl-CoA <=> CoA + 3-Oxooctanoyl-CoA (R04747, EC 2.3.1.16). Catalysed by acetyl-CoA acyltransferase: BM45_1468, BM45_524.
21. Hexanoyl-CoA => trans-Hex-2-enoyl-CoA. Hexanoyl-CoA + FAD <=> trans-Hex-2-enoyl-CoA + FADH2 (R04751, EC 1.3.8.7, 1.3.8.8). Catalysed by acyl-CoA dehydrogenase: BM45_2141, BM45_2836, BM45_400, BM45_4279; long-chain-acyl-CoA dehydrogenase: BM45_56.
22. trans-Hex-2-enoyl-CoA <=> (S)-Hydroxyhexanoyl-CoA. (S)-Hydroxyhexanoyl-CoA <=> trans-Hex-2-enoyl-CoA + H2O (R04749, EC 4.2.1.17). Catalysed by enoyl-CoA hydratase: BM45_4862; 3-hydroxyacyl-CoA dehydrogenase / enoyl-CoA hydratase / 3-hydroxybutyryl-CoA epimerase: BM45_54.
23. (S)-Hydroxyhexanoyl-CoA <=> 3-Oxohexanoyl-CoA. (S)-Hydroxyhexanoyl-CoA + NAD+ <=> 3-Oxohexanoyl-CoA + NADH + H+ (R04748, EC 1.1.1.35). Catalysed by 3-hydroxyacyl-CoA dehydrogenase / enoyl-CoA hydratase / 3-hydroxybutyryl-CoA epimerase: BM45_54; 3-hydroxyacyl-CoA dehydrogenase: BM45_1466, BM45_2762, BM45_523.
24. 3-Oxohexanoyl-CoA <=> Butanoyl-CoA + Acetyl-CoA. Acetyl-CoA + Butanoyl-CoA <=> CoA + 3-Oxohexanoyl-CoA (R01177, EC 2.3.1.16, 2.3.1.9). Catalysed by acetyl-CoA C-acetyltransferase: BM45_1468, BM45_1576, BM45_1581, BM45_229, BM45_55; acetyl-CoA acyltransferase: BM45_1468, BM45_524.
25. Butanoyl-CoA <=> Crotonoyl-CoA. Butanoyl-CoA + FAD <=> FADH2 + Crotonoyl-CoA (R01175, EC 1.3.8.7). Catalysed by acyl-CoA dehydrogenase: BM45_2141, BM45_2836, BM45_400, BM45_4279.
26. Crotonoyl-CoA <=> (S)-3-Hydroxybutanoyl-CoA. (S)-3-Hydroxybutanoyl-CoA <=> Crotonoyl-CoA + H2O (R03026, EC 4.2.1.17). Catalysed by enoyl-CoA hydratase: BM45_4862; 3-hydroxyacyl-CoA dehydrogenase / enoyl-CoA hydratase / 3-hydroxybutyryl-CoA epimerase: BM45_54.
27. (S)-3-Hydroxybutanoyl-CoA <=> Acetoacetyl-CoA. (S)-3-Hydroxybutanoyl-CoA + NAD+ <=> Acetoacetyl-CoA + NADH + H+ (R01975, EC 1.1.1.35). Catalysed by 3-hydroxyacyl-CoA dehydrogenase / enoyl-CoA hydratase / 3-hydroxybutyryl-CoA epimerase: BM45_54; 3-hydroxyacyl-CoA dehydrogenase: BM45_1466, BM45_2762, BM45_523.
28. Acetoacetyl-CoA <=> Acetyl-CoA. 2 Acetyl-CoA <=> CoA + Acetoacetyl-CoA (R00238, EC 2.3.1.16, 2.3.1.9). Catalysed by acetyl-CoA C-acetyltransferase: BM45_1468, BM45_1576, BM45_1581, BM45_229, BM45_55; acetyl-CoA acyltransferase: BM45_1468, BM45_524.

[Fatty acid biosynthesis, initiation (module M00082, complete in this genome)]
1. Acetyl-CoA => Malonyl-CoA. ATP + Acetyl-CoA + HCO3- <=> ADP + Orthophosphate + Malonyl-CoA (R00742, EC 6.4.1.2). Catalysed by acetyl-CoA carboxylase, biotin carboxylase subunit: accC (BM45_2663), accC (BM45_4637); acetyl-CoA carboxylase carboxyl transferase subunit alpha: accA (BM45_1273); acetyl-CoA carboxylase carboxyl transferase subunit beta: accD (BM45_4070); acetyl-CoA carboxylase biotin carboxyl carrier protein: accB (BM45_2662), BM45_4638.
2. Malonyl-CoA => Malonyl-[acyl-carrier protein]. Malonyl-CoA + Acyl-carrier protein <=> CoA + Malonyl-[acyl-carrier protein] (R01626, EC 2.3.1.39). Catalysed by [acyl-carrier-protein] S-malonyltransferase: mdcH (BM45_2050), fabD (BM45_959).
3. From the substrate of step 1: Acetyl-CoA => Acetyl-[acyl-carrier protein]. Reaction R01624. No gene is listed for this step.
4. Acetyl-[acyl-carrier protein] + Malonyl-[acyl-carrier protein] => Acetoacetyl-[acp]. Reaction R04355 (fabF), as in step 1 of module M00083.
Alternative to steps 3-4: Acetyl-CoA + Malonyl-[acyl-carrier protein] => Acetoacetyl-[acp]. Acetyl-CoA + Malonyl-[acyl-carrier protein] <=> Acetoacetyl-[acp] + CoA + CO2 (R10707, EC 2.3.1.180). Catalysed by 3-oxoacyl-[acyl-carrier-protein] synthase III: BM45_3023, BM45_3025, fabH (BM45_958).

[Further reactions]
Hexadecanoic acid => Palmitoyl-CoA. ATP + Hexadecanoic acid + CoA <=> AMP + Palmitoyl-CoA + Diphosphate (R01280, EC 6.2.1.3). Catalysed by long-chain-fatty-acid---CoA ligase: BM45_1620, BM45_4947, BM45_687.
Hexadecanoyl-[acp] => 3-Oxostearoyl-[acp]. Hexadecanoyl-[acp] + Malonyl-[acyl-carrier protein] <=> 3-Oxostearoyl-[acp] + Acyl-carrier protein + CO2 (R07762, EC 2.3.1.179). Catalysed by 3-oxoacyl-[acyl-carrier-protein] synthase II: fabF.
3-Oxostearoyl-[acp] => (3R)-3-Hydroxyoctadecanoyl-[acyl-carrier protein]. 3-Oxostearoyl-[acp] + NADPH + H+ <=> (3R)-3-Hydroxyoctadecanoyl-[acyl-carrier protein] + NADP+ (R07763, EC 1.1.1.100). Catalysed by 3-oxoacyl-[acyl-carrier protein] reductase: BM45_1141, BM45_2213, BM45_3242, BM45_3499, fabG.
(3R)-3-Hydroxyoctadecanoyl-[acyl-carrier protein] => (2E)-Octadecenoyl-[acp]. (3R)-3-Hydroxyoctadecanoyl-[acyl-carrier protein] <=> (2E)-Octadecenoyl-[acp] + H2O (R07764, EC 2.3.1.-, 4.2.1.-). Catalysed by 3-hydroxyacyl-[acyl-carrier-protein] dehydratase: fabZ.
(2E)-Octadecenoyl-[acp] => Octadecanoyl-[acyl-carrier protein]. (2E)-Octadecenoyl-[acp] + NADH + H+ <=> Octadecanoyl-[acyl-carrier protein] + NAD+ (R07765, EC 1.3.1.9). Catalysed by enoyl-[acyl-carrier protein] reductase I: BM45_1312, BM45_3663.
Links Stearoyl-CoA and Oleoyl-CoA. Stearoyl-CoA + 2 Ferrocytochrome b5 + Oxygen + 2 H+ <=> Oleoyl-CoA + 2 Ferricytochrome b5 + 2 H2O (R02222, EC 1.14.19.1). Catalysed by stearoyl-CoA desaturase (Delta-9 desaturase): BM45_2423.

[Modules complete in this genome]
beta-Oxidation, acyl-CoA synthesis (M00086)
Fatty acid biosynthesis, initiation (M00082)
Fatty acid biosynthesis, elongation (M00083)
beta-Oxidation (M00087)

[Related pathways]
Citrate cycle (TCA cycle)
